Pyrimidine catabolism in Salmonella enterica subsp enterica serovar Enteritidis str CDC 2010K 1882
Subsystem of AGORA2 Salmonella enterica subsp enterica serovar Enteritidis str CDC 2010K 1882, a genome-scale metabolic model of Salmonella enterica subsp enterica serovar Enteritidis str CDC 2010K 1882, version 2.01. It holds 12 reactions and 8 genes.

1. Cytosine Deaminase, EC 3.5.4.1
   cytosine + H2O + H+ => Ammonium + uracil  (cytosol)
   Genes: SEEE1882_RS29160
   Rhea 20608; KEGG R00974; MetaNetX MNXR96927

2. Pyrimidine-Nucleoside Phosphorylase (Uracil), EC 2.4.2.2, 2.4.2.3
   phosphate + Uridine <=> alpha-D-Ribose 1-phosphate + uracil  (cytosol)
   Genes: SEEE1882_RS26395
   Rhea 24391; KEGG R01876; MetaNetX MNXR103377

3. DUTP Diphosphatase, EC 3.6.1.-, 3.6.1.23, 3.6.1.9
   dUTP + H2O => dUMP + H+ + Diphosphate  (cytosol)
   Genes: SEEE1882_RS31910
   Rhea 10251; KEGG R02100; MetaNetX MNXR97822

4. 5-Nucleotidase (dUMP), EC 3.1.3.5, 3.1.3.89
   dUMP + H2O => Deoxyuridine + phosphate  (cytosol)
   Genes: (SEEE1882_RS25740 or SEEE1882_RS25370) or SEEE1882_RS31195
   Rhea 29358; KEGG R02102; MetaNetX MNXR102028

5. 5-Methylcytosine aminohydrolase, EC 3.5.4.1
   5-Methylcytosine + H2O + H+ => Ammonium + Thymine  (cytosol)
   Genes: SEEE1882_RS29160
   MetaNetX MNXR83288

6. Thymidine Phosphorylase, EC 2.4.2.2, 2.4.2.4
   phosphate + Thymidine <=> 2-Deoxy-D-ribose 1-phosphate + Thymine  (cytosol)
   Genes: SEEE1882_RS25070
   KEGG R01570; MetaNetX MNXR104887

7. 5-Nucleotidase (UMP), EC 3.1.3.5
   H2O + UMP => phosphate + Uridine  (cytosol)
   Genes: SEEE1882_RS25740 or SEEE1882_RS25370
   Rhea 29362; KEGG R00963; MetaNetX MNXR102032

8. 5-Nucleotidase (dCMP), EC 3.1.3.5, 3.1.3.89
   dCMP + H2O => Deoxycytidine + phosphate  (cytosol)
   Genes: SEEE1882_RS25370 or SEEE1882_RS25740
   Rhea 29366; KEGG R01664; MetaNetX MNXR102033

9. Deoxycytidine Deaminase, EC 3.5.4.5
   Deoxycytidine + H2O + H+ => Deoxyuridine + Ammonium  (cytosol)
   Genes: SEEE1882_RS37435
   Rhea 13436; KEGG R02485; MetaNetX MNXR97207

10. 5-Nucleotidase (CMP), EC 3.1.3.5, 3.1.3.91
   CMP + H2O => Cytidine + phosphate  (cytosol)
   Genes: SEEE1882_RS25370 or SEEE1882_RS25740
   Rhea 29370; KEGG R00511; MetaNetX MNXR102034

11. Cytidine Deaminase, EC 3.5.4.5
   Cytidine + H2O + H+ => Ammonium + Uridine  (cytosol)
   Genes: SEEE1882_RS37435
   Rhea 16072; KEGG R01878; MetaNetX MNXR97039

12. 5-Nucleotidase (dTMP), EC 3.1.3.35, 3.1.3.5, 3.1.3.89
   dTMP + H2O => phosphate + Thymidine  (cytosol)
   Genes: SEEE1882_RS25370 or SEEE1882_RS25740
   Rhea 11083; KEGG R01569; MetaNetX MNXR102035